Purine metabolism in Ilumatobacter coccineus YM16-304
Subsystem of KBase model GCF_000348785.1, a genome-scale metabolic model of Ilumatobacter coccineus YM16-304. It holds 58 reactions and 53 genes.
The model file names no subsystems; reactions are grouped by the subsystem or pathway that their identifiers have in BiGG, VMH, KEGG or MetaCyc, so a group may be only a fragment of its pathway.

reaction | equation | compartment | EC | gene rule | PMID
ATP:AMP phosphotransferase | ATP + AMP + H+ <=> 2 ADP | cytosol | 2.7.4.3 | YM304_RS04255 and YM304_RS11835 | -
1-(5-Phospho-D-ribosyl)-5-amino-4-imidazolecarboxylate carboxy-lyase | H+ + 5'-Phosphoribosyl-4-carboxy-5-aminoimidazole => CO2 + AIR | cytosol | 4.1.1.21 | (YM304_RS20985 and YM304_RS20990) or YM304_RS20985 or YM304_RS20990 | -
2-(Formamido)-N1-(5-phosphoribosyl)acetamidine cyclo-ligase (ADP-forming) | ATP + 5'-Phosphoribosylformylglycinamidine <=> ADP + Phosphate + H+ + AIR | cytosol | 6.3.3.1 | YM304_RS23460 | -
2'-Deoxyguanosine 5'-monophosphate phosphohydrolase | H2O + dGMP => Phosphate + Deoxyguanosine | cytosol | 3.1.3.5 | YM304_RS06455 and YM304_RS21720 | -
dGTP triphosphohydrolase | H2O + dGTP <=> Deoxyguanosine + Triphosphate | cytosol | 3.1.5.1 | YM304_RS11735 | -
Deoxyguanosine:orthophosphate ribosyltransferase | Phosphate + Deoxyguanosine <=> Guanine + deoxyribose-1-phosphate | cytosol | 2.4.2.1, 2.4.2.4 | YM304_RS03680 | -
guanosine:phosphate alpha-D-ribosyltransferase | Phosphate + Guanosine <=> Guanine + Ribose 1-phosphate | cytosol | 2.4.2.1, 2.4.2.15 | YM304_RS03680 | -
GMP:diphosphate 5-phospho-alpha-D-ribosyltransferase | PRPP + Guanine => PPi + H+ + GMP | cytosol | 2.4.2.22, 2.4.2.7, 2.4.2.8 | YM304_RS12695 | -
Guanosine 5'-monophosphate phosphohydrolase | H2O + GMP => Phosphate + Guanosine | cytosol | 3.1.3.5 | YM304_RS06455 and YM304_RS21720 | -
Guanosine ribohydrolase | H2O + Guanosine <=> D-Ribose + Guanine | cytosol | 3.2.2.1, 3.2.2.8 | YM304_RS05270 | -
Adenosine ribohydrolase | H2O + Adenosine <=> D-Ribose + Adenine | cytosol | 3.2.2.1, 3.2.2.7, 3.2.2.8 | YM304_RS05270 | -
Xanthosine ribohydrolase | H2O + Xanthosine <=> D-Ribose + XAN | cytosol | 3.2.2.1, 3.2.2.8 | YM304_RS05270 | -
Inosine ribohydrolase | H2O + Inosine <=> D-Ribose + HYXN | cytosol | 3.2.2.1, 3.2.2.2, 3.2.2.8 | YM304_RS05270 | -
inosine:phosphate alpha-D-ribosyltransferase | Phosphate + Inosine <=> HYXN + Ribose 1-phosphate | cytosol | 2.4.2.1, 2.4.2.15 | YM304_RS03680 | -
hypoxanthine:NAD+ oxidoreductase | H2O + NAD + HYXN <=> NADH + H+ + XAN | cytosol | 1.17.1.4 | (YM304_RS12690 and YM304_RS00795 and YM304_RS23180) or YM304_RS12680 or YM304_RS12685 | -
xanthine:NAD+ oxidoreductase | H2O + NAD + XAN => NADH + H+ + Urate | cytosol | 1.1.1.204, 1.17.1.4 | YM304_RS23180 and YM304_RS12680 and YM304_RS12690 and YM304_RS00795 and YM304_RS12685 | -
XMP:pyrophosphate phosphoribosyltransferase | PRPP + XAN => PPi + H+ + XMP | cytosol | 2.4.2.22, 2.4.2.8 | YM304_RS12695 | -
Xanthosine-5'-phosphate:L-glutamine amido-ligase (AMP-forming) | H2O + ATP + L-Glutamine + XMP => PPi + AMP + L-Glutamate + 3 H+ + GMP | cytosol | 6.3.5.2 | YM304_RS17675 | -
ATP:GMP phosphotransferase | ATP + H+ + GMP <=> ADP + GDP | cytosol | 2.7.4.8 | YM304_RS10240 | -
Xanthosine 5'-phosphate phosphohydrolase | H2O + XMP => Phosphate + Xanthosine | cytosol | 3.1.3.5 | YM304_RS06455 and YM304_RS21720 | -
Xanthosine:orthophosphate ribosyltransferase | Phosphate + Xanthosine <=> XAN + Ribose 1-phosphate | cytosol | 2.4.2.-, 2.4.2.1 | YM304_RS03680 | -
Adenosine:phosphate alpha-D-ribosyltransferase | Phosphate + Adenosine <=> Adenine + Ribose 1-phosphate | cytosol | 2.4.2.1 | YM304_RS03680 | -
Adenine aminohydrolase | H2O + H+ + Adenine => NH3 + HYXN | cytosol | 3.5.4.2 | YM304_RS00245 | -
Deoxyinosine:orthophosphate ribosyltransferase | Phosphate + Deoxyinosine <=> HYXN + deoxyribose-1-phosphate | cytosol | 2.4.2.1, 2.4.2.4 | YM304_RS03680 | -
Deoxyadenosine:orthophosphate ribosyltransferase | Phosphate + Deoxyadenosine <=> Adenine + deoxyribose-1-phosphate | cytosol | 2.4.2.1 | YM304_RS03680 | -
AMP:diphosphate phospho-D-ribosyltransferase | PRPP + Adenine => PPi + AMP + H+ | cytosol | 2.4.2.7, 2.4.2.8 | YM304_RS09975 | -
IMP:NAD+ oxidoreductase | H2O + NAD + IMP <=> NADH + H+ + XMP | cytosol | 1.1.1.205 | YM304_RS11840 and YM304_RS10065 and YM304_RS04090 | -
Guanine aminohydrolase | H2O + H+ + Guanine => NH3 + XAN | cytosol | 3.5.4.3 | YM304_RS19220 and YM304_RS06625 | -
rxn04457 | 5-Hydroxy-2-oxo-4-ureido-2,5-dihydro-1H-imidazole-5-carboxylate => CO2 + (R)-Allantoin | cytosol | - | - | -
5-phosphoribosylamine:diphosphate phospho-alpha-D-ribosyltransferase (glutamate-amidating) | H2O + L-Glutamine + PRPP => PPi + L-Glutamate + H+ + 5-Phosphoribosylamine | cytosol | 2.4.2.14 | YM304_RS11865 | -
5-Phospho-D-ribosylamine:glycine ligase (ADP-forming) | ATP + Glycine + 5-Phosphoribosylamine => ADP + Phosphate + H+ + GAR | cytosol | 6.3.4.13 | - | -
10-Formyltetrahydrofolate:5'-phosphoribosylglycinamide formyltransferase | 10-Formyltetrahydrofolate + GAR <=> H+ + Tetrahydrofolate + N-Formyl-GAR | cytosol | 2.1.2.2 | YM304_RS11845 | -
10-Formyltetrahydrofolate:5'-phosphoribosyl-5-amino-4-imidazolecarboxamide formyltransferase | 10-Formyltetrahydrofolate + AICAR <=> Tetrahydrofolate + FAICAR | cytosol | 2.1.2.3 | YM304_RS03645 | -
IMP 1,2-hydrolase (decyclizing) | H2O + IMP <=> FAICAR | cytosol | 2.1.2.3, 3.5.4.10 | YM304_RS03645 | -
5'-Phosphoribosylformylglycinamide:L-glutamine amido-ligase (ADP-forming) | H2O + ATP + L-Glutamine + N-Formyl-GAR => ADP + Phosphate + L-Glutamate + H+ + 5'-Phosphoribosylformylglycinamidine | cytosol | 6.3.5.3 | YM304_RS11880 and YM304_RS11875 | -
ATP:GDP phosphotransferase | ATP + GDP <=> ADP + GTP | cytosol | 2.7.4.6 | YM304_RS09190 | -
Adenosine 5'-monophosphate phosphohydrolase | H2O + AMP => Phosphate + Adenosine | cytosol | 3.1.3.5 | YM304_RS21720 and YM304_RS06455 | -
Adenosine aminohydrolase | H2O + H+ + Adenosine => NH3 + Inosine | cytosol | 3.5.4.4 | YM304_RS00250 and YM304_RS05600 and YM304_RS05580 and YM304_RS07725 | -
IMP:L-aspartate ligase (GDP-forming) | GTP + L-Aspartate + IMP => Phosphate + GDP + 2 H+ + Adenylosuccinate | cytosol | 6.3.4.4 | YM304_RS19510 | -
N6-(1,2-dicarboxyethyl)AMP AMP-lyase (fumarate-forming) | Adenylosuccinate <=> AMP + Fumarate | cytosol | 4.3.2.2 | YM304_RS19505 | -
1-(5'-Phosphoribosyl)-5-amino-4-(N-succinocarboxamide)-imidazole AMP-lyase | SAICAR <=> H+ + Fumarate + AICAR | cytosol | 4.3.2.2 | YM304_RS19505 | -
Inosine 5'-monophosphate phosphohydrolase | H2O + IMP => Phosphate + Inosine | cytosol | 3.1.3.5, 3.1.3.99 | YM304_RS06455 and YM304_RS21720 | -
ATP:(d)GMP phosphotransferase | ATP + H+ + dGMP <=> ADP + dGDP | cytosol | 2.7.4.12, 2.7.4.8 | YM304_RS10240 | -
ATP:dGDP phosphotransferase | ATP + dGDP <=> ADP + dGTP | cytosol | 2.7.4.6 | YM304_RS09190 | -
1-(5-Phosphoribosyl)-5-amino-4-carboxyimidazole:L-aspartate ligase (ADP-forming) | ATP + L-Aspartate + 5'-Phosphoribosyl-4-carboxy-5-aminoimidazole => ADP + Phosphate + H+ + SAICAR | cytosol | 6.3.2.6 | YM304_RS11870 | -
ATP:IDP phosphotransferase | ATP + IDP <=> ADP + ITP | cytosol | 2.7.4.6 | YM304_RS09190 | -
ADPribose ribophosphohydrolase | H2O + ADPribose => AMP + 2 H+ + ribose-5-phosphate | cytosol | 3.6.1.-, 3.6.1.13, 3.6.1.21 | YM304_RS17240 | -
2'-Deoxyadenosine 5'-diphosphate:oxidized-thioredoxin 2'-oxidoreductase | ADP + trdrd => H2O + dADP + trdox | cytosol | 1.17.4.1 | YM304_RS07115 or YM304_RS07110 | -
ATP:dAMP phosphotransferase | ATP + H+ + dAMP <=> ADP + dADP | cytosol | 2.7.4.11, 2.7.4.3 | YM304_RS04255 and YM304_RS11835 | -
ATP:dADP phosphotransferase | ATP + dADP <=> ADP + dATP | cytosol | 2.7.4.6 | YM304_RS09190 | -
ATP:sulfate adenylyltransferase | ATP + Sulfate <=> PPi + APS | cytosol | 2.7.7.4 | YM304_RS16490 or YM304_RS16485 | -
ATP:adenylylsulfate 3'-phosphotransferase | ATP + APS <=> ADP + 3-phosphoadenylylsulfate + H+ | cytosol | 2.7.1.25 | YM304_RS16485 | -
ATP:GTP 3'-diphosphotransferase | ATP + GTP <=> AMP + 2 H+ + Guanosine 5'-triphosphate,3'-diphosphate | cytosol | 2.7.6.5 | YM304_RS09980 | -
ATP diphosphate-lyase (cyclizing; 3',5'-cyclic-AMP-forming) | ATP => PPi + H+ + cAMP | cytosol | 4.6.1.1 | (YM304_RS01080 and YM304_RS04085 and YM304_RS17205 and YM304_RS02865) or (YM304_RS01080 and YM304_RS04085 and YM304_RS17205 and YM304_RS02865) | -
Urea amidohydrolase | H2O + 2 H+ + Urea => CO2 + 2 NH3 | cytosol | 3.5.1.5 | (YM304_RS03335 and YM304_RS03340 and YM304_RS03345) or (YM304_RS03350 and YM304_RS03355) | -
2'-Deoxyadenosine 5'-monophosphate phosphohydrolase | H2O + dAMP => Phosphate + Deoxyadenosine | cytosol | 3.1.3.5 | YM304_RS21720 and YM304_RS06455 | -
Deoxyadenosine aminohydrolase | H2O + H+ + Deoxyadenosine => NH3 + Deoxyinosine | cytosol | 3.5.4.4 | YM304_RS00250 and YM304_RS05600 and YM304_RS05580 and YM304_RS07725 | -
2'-Deoxyguanosine 5'-diphosphate:oxidized-thioredoxin 2'-oxidoreductase | GDP + trdrd => H2O + dGDP + trdox | cytosol | 1.17.4.1 | YM304_RS07115 or YM304_RS07110 | -

Genes: YM304_RS03680, YM304_RS19505, YM304_RS12690, YM304_RS00795, YM304_RS23180, YM304_RS12680, YM304_RS12685, YM304_RS16485, YM304_RS04255, YM304_RS11835, YM304_RS00245, YM304_RS06455, YM304_RS21720, YM304_RS20985, YM304_RS20990, YM304_RS17675, YM304_RS05270, YM304_RS09975, YM304_RS11865, YM304_RS09190, YM304_RS19510, YM304_RS11735, YM304_RS10240, YM304_RS12695, YM304_RS11870, YM304_RS03645, YM304_RS17240, YM304_RS07115, YM304_RS07110, YM304_RS16490, YM304_RS09980, YM304_RS01080, YM304_RS04085, YM304_RS17205, YM304_RS02865, YM304_RS03335, YM304_RS03340, YM304_RS03345, YM304_RS03350, YM304_RS03355, YM304_RS23460, YM304_RS11840, YM304_RS10065, YM304_RS04090, YM304_RS11880, YM304_RS11875, YM304_RS19220, YM304_RS06625, YM304_RS11845, YM304_RS00250, YM304_RS05600, YM304_RS05580, YM304_RS07725